Cardiolipin Biosynthesis CL(14:0/18:1(9Z)/18:3(6Z,9Z,12Z)/18:3(6Z,9Z,12Z)) (SMP0083099, PW084117)

Organism: Caenorhabditis elegans
Category: Metabolic

Summary:
Cardiolipin (CL) is an important component of the inner mitochondrial membrane where it constitutes about 20% of the total lipid composition. It is essential for the optimal function of numerous enzymes that are involved in mitochondrial energy metabolism (Wikipedia). Cardiolipin biosynthesis occurs mainly in the mitochondria, but there also exists an alternative synthesis route for CDP-diacylglycerol that takes place in the endoplasmic reticulum. This second route may supplement this pathway. All membrane-localized enzymes are coloured dark green in the image. First, dihydroxyacetone phosphate (or glycerone phosphate) from glycolysis is used by the cytosolic enzyme glycerol-3-phosphate dehydrogenase [NAD(+)] to synthesize sn-glycerol 3-phosphate. Second, the mitochondrial outer membrane enzyme glycerol-3-phosphate acyltransferase esterifies an acyl-group to the sn-1 position of sn-glycerol 3-phosphate to form 1-acyl-sn-glycerol 3-phosphate (lysophosphatidic acid or LPA). Third, the enzyme 1-acyl-sn-glycerol-3-phosphate acyltransferase converts LPA into phosphatidic acid (PA or 1,2-diacyl-sn-glycerol 3-phosphate) by esterifying an acyl-group to the sn-2 position of the glycerol backbone. PA is then transferred to the inner mitochondrial membrane to continue cardiolipin synthesis. Fourth, magnesium-dependent phosphatidate cytidylyltransferase catalyzes the conversion of PA into CDP-diacylglycerol. Fifth, CDP-diacylglycerol--glycerol-3-phosphate 3-phosphatidyltransferase synthesizes phosphatidylglycerophosphate (PGP). Sixth, phosphatidylglycerophosphatase and protein-tyrosine phosphatase dephosphorylates PGP to form phosphatidylglycerol (PG). Last, cardiolipin synthase catalyzes the synthesis of cardiolipin by transferring a phosphatidyl group from a second CDP-diacylglycerol to PG.

Proteins:
Probable glycerol-3-phosphate dehydrogenase 2 (gpdh-2, P34517); Probable cardiolipin synthase (CMP-forming) (crls-1, O01916); Uncharacterized protein (F13D11.3, Q19388); CDP-diacylglycerol--glycerol-3-phosphate 3-phosphatidyltransferase (pgs-1, Q9BL79); Phosphatidate cytidylyltransferase (cdgs-1, P53439); Putative 1-acyl-sn-glycerol-3-phosphate acyltransferase acl-1 (acl-1, Q93841); Probable glycerol-3-phosphate acyltransferase, mitochondrial (acl-6, Q22949)

Metabolites:
CDP-DG(14:0/18:1(9Z)); CDP-DG(18:3(6Z,9Z,12Z)/18:3(6Z,9Z,12Z)); CL(14:0/18:1(9Z)/18:3(6Z,9Z,12Z)/18:3(6Z,9Z,12Z)); Coenzyme A; Cytidine monophosphate; Cytidine triphosphate; Dihydroxyacetone phosphate; Glycerol 3-phosphate; Hydrogen Ion; LPA(14:0/0:0); NAD; NADH; Oleoyl-CoA; PA(14:0/18:1(9Z)); PG(14:0/18:1(9Z)); PGP(14:0/18:1(9Z)); Phosphate; Pyrophosphate; Tetradecanoyl-CoA; Water

Reactions and transport:
1. NADH + Dihydroxyacetone phosphate + Hydrogen Ion => NAD + Glycerol 3-phosphate; enzyme: Glycerol-3-phosphate dehydrogenase [NAD(+)], cytoplasmic (gpdh-2)
2. Tetradecanoyl-CoA + Glycerol 3-phosphate => Coenzyme A + LPA(14:0/0:0); enzyme: Probable glycerol-3-phosphate acyltransferase, mitochondrial (acl-6)
3. Oleoyl-CoA + LPA(14:0/0:0) => Coenzyme A + PA(14:0/18:1(9Z)); enzyme: Putative 1-acyl-sn-glycerol-3-phosphate acyltransferase acl-1 (acl-1)
4. Transport: PA(14:0/18:1(9Z)) [Mitochondrial Outer Membrane] => PA(14:0/18:1(9Z)) [Mitochondrial Inner Membrane]
5. Cytidine triphosphate + PA(14:0/18:1(9Z)) => CDP-DG(14:0/18:1(9Z)) + Pyrophosphate; enzyme: Phosphatidate cytidylyltransferase (cdgs-1); EC 2.7.7.41
6. CDP-DG(14:0/18:1(9Z)) + Glycerol 3-phosphate => Cytidine monophosphate + PGP(14:0/18:1(9Z)); enzyme: CDP-diacylglycerol--glycerol-3-phosphate 3-phosphatidyltransferase (pgs-1); EC 2.7.8.5
7. Water + PGP(14:0/18:1(9Z)) => PG(14:0/18:1(9Z)) + Phosphate; enzyme: Uncharacterized protein (F13D11.3)
8. PG(14:0/18:1(9Z)) + CDP-DG(18:3(6Z,9Z,12Z)/18:3(6Z,9Z,12Z)) => Cytidine monophosphate + CL(14:0/18:1(9Z)/18:3(6Z,9Z,12Z)/18:3(6Z,9Z,12Z)); enzyme: Probable cardiolipin synthase (CMP-forming) (crls-1)

Linked pathways:
Glycolysis via Dihydroxyacetone phosphate